Male whole body metabolic reconstruction, Harvetta. (Digital-Metabolic-Twin-Centre/gpuGEM): D-alanine metabolism
Organism: Homo sapiens
39 reactions and 3 genes.

reaction | equation | compartment | EC | gene rule | PMID
sIEC_DALAxt: D-Alanine Transport to Perixosome | D-Alanine [cytosol] -> D-Alanine [compartment x] | several | - | - | -
sIEC_DALAOXx: "D-Alanine Oxidase, Peroxisomal" | Oxygen + H2O + D-Alanine -> Hydrogen peroxide + Pyruvic acid + Ammonia | compartment x | 1.4.3.19, 1.4.3.3 | DAO | -
sIEC_PYRt2p: Pyruvate Peroxisomal Transport via Proton Symport | Hydrogen Ion [cytosol] + Pyruvic acid [cytosol] <-> Pyruvic acid [compartment x] + Hydrogen Ion [compartment x] | several | - | SLC16A1 or SLC16A7 | -
Colon_PYRt2p: Pyruvate Peroxisomal Transport via Proton Symport | Hydrogen Ion [cytosol] + Pyruvic acid [cytosol] <-> Hydrogen Ion [compartment x] + Pyruvic acid [compartment x] | several | - | SLC16A1 or SLC16A7 | -
Liver_DALAxt: D-Alanine Transport to Perixosome | D-Alanine [cytosol] -> D-Alanine [compartment x] | several | - | - | -
Liver_DALAOXx: "D-Alanine Oxidase, Peroxisomal" | Oxygen + H2O + D-Alanine -> Hydrogen peroxide + Pyruvic acid + Ammonia | compartment x | 1.4.3.19, 1.4.3.3 | DAO | -
Liver_PYRt2p: Pyruvate Peroxisomal Transport via Proton Symport | Hydrogen Ion [cytosol] + Pyruvic acid [cytosol] <-> Hydrogen Ion [compartment x] + Pyruvic acid [compartment x] | several | - | SLC16A1 or SLC16A7 | -
Gall_PYRt2p: Pyruvate Peroxisomal Transport via Proton Symport | Hydrogen Ion [cytosol] + Pyruvic acid [cytosol] <-> Hydrogen Ion [compartment x] + Pyruvic acid [compartment x] | several | - | SLC16A1 or SLC16A7 | -
Pancreas_PYRt2p: Pyruvate Peroxisomal Transport via Proton Symport | Hydrogen Ion [cytosol] + Pyruvic acid [cytosol] <-> Hydrogen Ion [compartment x] + Pyruvic acid [compartment x] | several | - | SLC16A1 or SLC16A7 | -
Kidney_DALAxt: D-Alanine Transport to Perixosome | D-Alanine [cytosol] -> D-Alanine [compartment x] | several | - | - | -
Kidney_DALAOXx: "D-Alanine Oxidase, Peroxisomal" | Oxygen + H2O + D-Alanine -> Hydrogen peroxide + Pyruvic acid + Ammonia | compartment x | 1.4.3.19, 1.4.3.3 | DAO | -
Kidney_PYRt2p: Pyruvate Peroxisomal Transport via Proton Symport | Hydrogen Ion [cytosol] + Pyruvic acid [cytosol] <-> Hydrogen Ion [compartment x] + Pyruvic acid [compartment x] | several | - | SLC16A1 or SLC16A7 | -
Spleen_PYRt2p: Pyruvate Peroxisomal Transport via Proton Symport | Hydrogen Ion [cytosol] + Pyruvic acid [cytosol] <-> Hydrogen Ion [compartment x] + Pyruvic acid [compartment x] | several | - | SLC16A1 or SLC16A7 | -
Brain_DALAxt: D-Alanine Transport to Perixosome | D-Alanine [cytosol] -> D-Alanine [compartment x] | several | - | - | -
Brain_DALAOXx: "D-Alanine Oxidase, Peroxisomal" | Oxygen + H2O + D-Alanine -> Hydrogen peroxide + Pyruvic acid + Ammonia | compartment x | 1.4.3.19, 1.4.3.3 | DAO | -
Brain_PYRt2p: Pyruvate Peroxisomal Transport via Proton Symport | Hydrogen Ion [cytosol] + Pyruvic acid [cytosol] <-> Hydrogen Ion [compartment x] + Pyruvic acid [compartment x] | several | - | SLC16A1 or SLC16A7 | -
Lung_PYRt2p: Pyruvate Peroxisomal Transport via Proton Symport | Hydrogen Ion [cytosol] + Pyruvic acid [cytosol] <-> Hydrogen Ion [compartment x] + Pyruvic acid [compartment x] | several | - | SLC16A1 or SLC16A7 | -
Muscle_PYRt2p: Pyruvate Peroxisomal Transport via Proton Symport | Hydrogen Ion [cytosol] + Pyruvic acid [cytosol] <-> Hydrogen Ion [compartment x] + Pyruvic acid [compartment x] | several | - | SLC16A1 or SLC16A7 | -
Skin_PYRt2p: Pyruvate Peroxisomal Transport via Proton Symport | Hydrogen Ion [cytosol] + Pyruvic acid [cytosol] <-> Hydrogen Ion [compartment x] + Pyruvic acid [compartment x] | several | - | SLC16A1 or SLC16A7 | -
Adipocytes_PYRt2p: Pyruvate Peroxisomal Transport via Proton Symport | Hydrogen Ion [cytosol] + Pyruvic acid [cytosol] <-> Hydrogen Ion [compartment x] + Pyruvic acid [compartment x] | several | - | SLC16A1 or SLC16A7 | -
Retina_PYRt2p: Pyruvate Peroxisomal Transport via Proton Symport | Hydrogen Ion [cytosol] + Pyruvic acid [cytosol] <-> Hydrogen Ion [compartment x] + Pyruvic acid [compartment x] | several | - | SLC16A1 or SLC16A7 | -
Heart_PYRt2p: Pyruvate Peroxisomal Transport via Proton Symport | Hydrogen Ion [cytosol] + Pyruvic acid [cytosol] <-> Hydrogen Ion [compartment x] + Pyruvic acid [compartment x] | several | - | SLC16A1 or SLC16A7 | -
Scord_DALAxt: D-Alanine Transport to Perixosome | D-Alanine [cytosol] -> D-Alanine [compartment x] | several | - | - | -
Scord_DALAOXx: "D-Alanine Oxidase, Peroxisomal" | Oxygen + H2O + D-Alanine -> Hydrogen peroxide + Pyruvic acid + Ammonia | compartment x | 1.4.3.19, 1.4.3.3 | DAO | -
Scord_PYRt2p: Pyruvate Peroxisomal Transport via Proton Symport | Hydrogen Ion [cytosol] + Pyruvic acid [cytosol] <-> Hydrogen Ion [compartment x] + Pyruvic acid [compartment x] | several | - | SLC16A1 or SLC16A7 | -
Agland_PYRt2p: Pyruvate Peroxisomal Transport via Proton Symport | Hydrogen Ion [cytosol] + Pyruvic acid [cytosol] <-> Hydrogen Ion [compartment x] + Pyruvic acid [compartment x] | several | - | SLC16A1 or SLC16A7 | -
Urinarybladder_PYRt2p: Pyruvate Peroxisomal Transport via Proton Symport | Hydrogen Ion [cytosol] + Pyruvic acid [cytosol] <-> Hydrogen Ion [compartment x] + Pyruvic acid [compartment x] | several | - | SLC16A1 or SLC16A7 | -
Thyroidgland_PYRt2p: Pyruvate Peroxisomal Transport via Proton Symport | Hydrogen Ion [cytosol] + Pyruvic acid [cytosol] <-> Hydrogen Ion [compartment x] + Pyruvic acid [compartment x] | several | - | SLC16A1 or SLC16A7 | -
Pthyroidgland_PYRt2p: Pyruvate Peroxisomal Transport via Proton Symport | Hydrogen Ion [cytosol] + Pyruvic acid [cytosol] <-> Hydrogen Ion [compartment x] + Pyruvic acid [compartment x] | several | - | SLC16A1 or SLC16A7 | -
Stomach_PYRt2p: Pyruvate Peroxisomal Transport via Proton Symport | Hydrogen Ion [cytosol] + Pyruvic acid [cytosol] <-> Hydrogen Ion [compartment x] + Pyruvic acid [compartment x] | several | - | SLC16A1 or SLC16A7 | -
Ovary_PYRt2p: Pyruvate Peroxisomal Transport via Proton Symport | Hydrogen Ion [cytosol] + Pyruvic acid [cytosol] <-> Hydrogen Ion [compartment x] + Pyruvic acid [compartment x] | several | - | SLC16A1 or SLC16A7 | -
Uterus_PYRt2p: Pyruvate Peroxisomal Transport via Proton Symport | Hydrogen Ion [cytosol] + Pyruvic acid [cytosol] <-> Hydrogen Ion [compartment x] + Pyruvic acid [compartment x] | several | - | SLC16A1 or SLC16A7 | -
Breast_PYRt2p: Pyruvate Peroxisomal Transport via Proton Symport | Hydrogen Ion [cytosol] + Pyruvic acid [cytosol] <-> Hydrogen Ion [compartment x] + Pyruvic acid [compartment x] | several | - | SLC16A1 or SLC16A7 | -
Cervix_PYRt2p: Pyruvate Peroxisomal Transport via Proton Symport | Hydrogen Ion [cytosol] + Pyruvic acid [cytosol] <-> Hydrogen Ion [compartment x] + Pyruvic acid [compartment x] | several | - | SLC16A1 or SLC16A7 | -
Bcells_PYRt2p: Pyruvate Peroxisomal Transport via Proton Symport | Hydrogen Ion [cytosol] + Pyruvic acid [cytosol] <-> Hydrogen Ion [compartment x] + Pyruvic acid [compartment x] | several | - | SLC16A1 or SLC16A7 | -
CD4Tcells_PYRt2p: Pyruvate Peroxisomal Transport via Proton Symport | Hydrogen Ion [cytosol] + Pyruvic acid [cytosol] <-> Hydrogen Ion [compartment x] + Pyruvic acid [compartment x] | several | - | SLC16A1 or SLC16A7 | -
Nkcells_PYRt2p: Pyruvate Peroxisomal Transport via Proton Symport | Hydrogen Ion [cytosol] + Pyruvic acid [cytosol] <-> Hydrogen Ion [compartment x] + Pyruvic acid [compartment x] | several | - | SLC16A1 or SLC16A7 | -
Monocyte_PYRt2p: Pyruvate Peroxisomal Transport via Proton Symport | Hydrogen Ion [cytosol] + Pyruvic acid [cytosol] <-> Hydrogen Ion [compartment x] + Pyruvic acid [compartment x] | several | - | SLC16A1 or SLC16A7 | -
Platelet_PYRt2p: Pyruvate Peroxisomal Transport via Proton Symport | Hydrogen Ion [cytosol] + Pyruvic acid [cytosol] <-> Hydrogen Ion [compartment x] + Pyruvic acid [compartment x] | several | - | SLC16A1 or SLC16A7 | -

Genes: DAO, SLC16A1, SLC16A7